Glyoxylate and dicarboxylate metabolism in Acinetobacter calcoaceticus subsp anitratus XM1570
Subsystem of AGORA2 Acinetobacter calcoaceticus subsp anitratus XM1570, a genome-scale metabolic model of Acinetobacter calcoaceticus subsp anitratus XM1570, version 2.01. It holds 15 reactions and 30 genes.

reaction | equation | compartment | EC | gene rule | PMID
FORAMD: formamidase | Formamide + H2O -> Formate + Ammonium | cytosol | 3.5.1.49 | - | -
FDH: Formate Dehydrogenase | Formate + NAD+ -> CO2 + NADH | cytosol | 1.2.1.2 | B855_RS01190 or B855_RS01195 | -
GCALDL: Glycoaldehyde:CO2 ligase | CO2 + glycolaldehyde -> H+ + 3-hydroxypyruvate | cytosol | 4.1.1.40 | B855_RS05440 or WP_017480727.1 or B855_RS02910 or WP_005306044.1 | -
HPYRI: hydroxypyruvate isomerase | 3-hydroxypyruvate <-> 2-Hydroxy-3-oxopropanoate | cytosol | 5.3.1.22 | B855_RS19300 or WP_017387608.1 | -
TRSAR: tartronate semialdehyde reductase irreversible | 2-Hydroxy-3-oxopropanoate + H+ + NADH -> D-glycerate + NAD+ | cytosol | - | (WP_017482395.1 or B855_RS19295 or B855_RS06040 or WP_017481096.1) or (B855_RS06040 or WP_017482395.1 or B855_RS19295 or WP_017481096.1) | -
TARCGLYL: (R,R)-tartrate carboxy-lyase (D-glycerate-forming) | H+ + L-tartrate <-> CO2 + D-glycerate | cytosol | 4.1.1.73 | B855_RS07900 and B855_RS07900 | -
TRSARry: tartronate semialdehyde reductase, NADP | 2-Hydroxy-3-oxopropanoate + H+ + NADPH <-> D-glycerate + NADP+ | cytosol | 1.1.1.60 | (WP_017481096.1 or B855_RS19295 or WP_017482395.1 or B855_RS06040) or (WP_017481096.1 or B855_RS19295 or WP_017482395.1 or B855_RS06040) | -
GLFRDO: glu-L[c]:ferredoxin oxidoreductase (transaminating) | Oxidized ferredoxin + 2 L-glutamate <-> 2-Oxoglutarate + Reduced ferredoxin + L-glutamine | cytosol | 1.4.7.1 | 1235833.3.763_5.peg | -
GLXS: Glyoxylate synthase, reversible | CoA + H+ + L-malate <-> Acetyl-CoA + glyoxylate + H2O | cytosol | 2.3.3.9 | 1235833.3.3327_45.peg | -
GLXO1: Glyoxylate Oxidase | glyoxylate + H2O + NAD+ -> 2 H+ + NADH + oxalate(2-) | cytosol | - | B855_RS08495 or B855_RS09350 or WP_017482032.1 or B855_RS01950 or WP_017480612.1 or B855_RS05680 or WP_005803007.1 or B855_RS04245 or WP_002119354.1 or WP_017481044.1 | -
GLYCLTDx: Glycolate dehydrogenase (NAD) | glyoxylate + H+ + NADH -> glycolate + NAD+ | cytosol | 1.1.1.26 | (B855_RS03460 and B855_RS03460) or B855_RS03460 | -
GLYCLTDy: Glycolate Dehydrogenase (NADP) | glyoxylate + H+ + NADPH -> glycolate + NADP+ | cytosol | 1.1.1.79 | B855_RS03460 and B855_RS03460 | -
PGLYCP: Phosphoglycolate Phosphatase | 2-phosphonatoglycolate(3-) + H2O -> glycolate + phosphate | cytosol | 3.1.3.18 | WP_017482364.1 or B855_RS14620 or B855_RS07765 | -
TARTRDH: tartrate dehydrogenase | NAD+ + L-tartrate <-> H+ + NADH + Oxaloglycolate | cytosol | 1.1.1.93 | (B855_RS07900 and B855_RS07900) or (B855_RS07900 or WP_005803190.1) | -
TARTRDH2: meso-Tartaric acid:NAD+ oxidoreductase | NAD+ + meso-Tartrate <-> H+ + NADH + Oxaloglycolate | cytosol | 1.1.1.93 | (B855_RS07900 and B855_RS07900) or (B855_RS07900 or WP_005803190.1) | -

Genes: B855_RS01190, B855_RS01195, B855_RS05440, WP_017480727.1, B855_RS02910, WP_005306044.1, 1235833.3.763_5.peg, B855_RS08495, B855_RS09350, WP_017482032.1, B855_RS01950, WP_017480612.1, B855_RS05680, WP_005803007.1, B855_RS04245, WP_002119354.1, WP_017481044.1, 1235833.3.3327_45.peg, B855_RS03460, B855_RS19300, WP_017387608.1, WP_017482364.1, B855_RS14620, B855_RS07765, B855_RS07900, WP_005803190.1, WP_017482395.1, B855_RS19295, B855_RS06040, WP_017481096.1